Gut microbiome atlas model msp_0020: Folate biosynthesis
Organism: [Clostridium] clostridioforme 1 (metagenomic species pangenome msp_0020)
5 reactions.
The model file names no subsystems; reactions are grouped by the subsystem or pathway that their identifiers have in BiGG, VMH, KEGG or MetaCyc, so a group may be only a fragment of its pathway.

- ATP + L-Glutamate + Tetrahydrofolate -> ADP + Phosphate + H+ + THF-L-glutamate in the cytosol. Tetrahydrofolate:L-glutamate gamma-ligase (ADP-forming) (EC 6.3.2.17), no gene assigned.
- ATP + L-Glutamate + Dihydropteroate -> ADP + Phosphate + H+ + Dihydrofolate in the cytosol. 7,8-dihydropteroate:L-glutamate ligase (ADP-forming) (EC 6.3.2.12, 6.3.2.17), no gene assigned.
- 3 H2O + 7,8-Dihydroneopterin 3'-triphosphate -> 3 Phosphate + 3 H+ + Dihydroneopterin in the cytosol. 2-Amino-4-hydroxy-6-(erythro-1,2,3-trihydroxypropyl) (EC 3.1.3.1), no gene assigned.
- Dihydroneopterin <-> Glycolaldehyde + 6-hydroxymethyl dihydropterin in the cytosol. 2-Amino-4-hydroxy-6-(D-erythro-1,2,3-trihydroxypropyl)-7,8- (EC 4.1.2.25), no gene assigned.
- ATP + 6-hydroxymethyl dihydropterin -> AMP + 2-Amino-4-hydroxy-6-hydroxymethyl-7-8-dihydropteridinediphosphate in the cytosol. ATP:2-amino-4-hydroxy-6-hydroxymethyl-7,8-dihydropteridine (EC 2.7.6.3), no gene assigned.